Transport, extracellular in Clostridium sp. M62/1
Subsystem of Clostridium sp M62/1 (cgj-tang/MAMBO_MCMC_run), a genome-scale metabolic model of Clostridium sp. M62/1. It holds 58 reactions and 49 genes.
The model file names no subsystems; reactions are grouped by the subsystem or pathway that their identifiers have in BiGG, VMH, KEGG or MetaCyc, so a group may be only a fragment of its pathway.

1. acetaldehyde reversible transport
   acetaldehyde [extracellular] <-> acetaldehyde [cytosol]

2. acetate transporter
   acetate [extracellular] <-> acetate [cytosol]

3. L-alanyl-L-aspartate transport via ABC system
   L-alanyl-L-aspartate [extracellular] + ATP [cytosol] + Water [cytosol] -> ADP [cytosol] + L-alanyl-L-aspartate [cytosol] + proton [cytosol] + hydrogenphosphate [cytosol]
   Genes: (0000000.0.peg.1108 and 0000000.0.peg.1109 and 0000000.0.peg.1110 and 0000000.0.peg.1111 and 0000000.0.peg.1112) or (0000000.0.peg.1872 and 0000000.0.peg.1873 and 0000000.0.peg.1876) or (0000000.0.peg.2424 and 0000000.0.peg.2425) or 0000000.0.peg.3144 or (0000000.0.peg.3180 and 0000000.0.peg.3181 and 0000000.0.peg.3182 and 0000000.0.peg.518) or 0000000.0.peg.3514 or (0000000.0.peg.873 and 0000000.0.peg.874 and 0000000.0.peg.875 and 0000000.0.peg.877)

4. L-alanyl-L-glutamine transport via ABC system
   L-alanyl-L-glutamine [extracellular] + ATP [cytosol] + Water [cytosol] -> ADP [cytosol] + L-alanyl-L-glutamine [cytosol] + proton [cytosol] + hydrogenphosphate [cytosol]
   Genes: (0000000.0.peg.1108 and 0000000.0.peg.1109 and 0000000.0.peg.1110 and 0000000.0.peg.1111 and 0000000.0.peg.1112) or (0000000.0.peg.1872 and 0000000.0.peg.1873 and 0000000.0.peg.1876) or (0000000.0.peg.2424 and 0000000.0.peg.2425) or 0000000.0.peg.3144 or (0000000.0.peg.3180 and 0000000.0.peg.3181 and 0000000.0.peg.3182 and 0000000.0.peg.518) or 0000000.0.peg.3514 or (0000000.0.peg.873 and 0000000.0.peg.874 and 0000000.0.peg.875 and 0000000.0.peg.877)

5. L-alanyl-L-glutamate transport via ABC system
   L-alanyl-L-glutamate [extracellular] + ATP [cytosol] + Water [cytosol] -> ADP [cytosol] + L-alanyl-L-glutamate [cytosol] + proton [cytosol] + hydrogenphosphate [cytosol]
   Genes: (0000000.0.peg.1108 and 0000000.0.peg.1109 and 0000000.0.peg.1110 and 0000000.0.peg.1111 and 0000000.0.peg.1112) or (0000000.0.peg.1872 and 0000000.0.peg.1873 and 0000000.0.peg.1876) or (0000000.0.peg.2424 and 0000000.0.peg.2425) or 0000000.0.peg.3144 or (0000000.0.peg.3180 and 0000000.0.peg.3181 and 0000000.0.peg.3182 and 0000000.0.peg.518) or 0000000.0.peg.3514 or (0000000.0.peg.873 and 0000000.0.peg.874 and 0000000.0.peg.875 and 0000000.0.peg.877)

6. L-alanylglycine transport via ABC system
   L-alanylglycine [extracellular] + ATP [cytosol] + Water [cytosol] -> ADP [cytosol] + L-alanylglycine [cytosol] + proton [cytosol] + hydrogenphosphate [cytosol]
   Genes: (0000000.0.peg.1108 and 0000000.0.peg.1109 and 0000000.0.peg.1110 and 0000000.0.peg.1111 and 0000000.0.peg.1112) or (0000000.0.peg.1872 and 0000000.0.peg.1873 and 0000000.0.peg.1876) or (0000000.0.peg.2424 and 0000000.0.peg.2425) or 0000000.0.peg.3144 or (0000000.0.peg.3180 and 0000000.0.peg.3181 and 0000000.0.peg.3182 and 0000000.0.peg.518) or 0000000.0.peg.3514 or (0000000.0.peg.873 and 0000000.0.peg.874 and 0000000.0.peg.875 and 0000000.0.peg.877)

7. L-alanyl-L-histidine transport via ABC system
   L-alanyl-L-histidine [extracellular] + ATP [cytosol] + Water [cytosol] -> ADP [cytosol] + L-alanyl-L-histidine [cytosol] + proton [cytosol] + hydrogenphosphate [cytosol]
   Genes: (0000000.0.peg.1108 and 0000000.0.peg.1109 and 0000000.0.peg.1110 and 0000000.0.peg.1111 and 0000000.0.peg.1112) or (0000000.0.peg.1872 and 0000000.0.peg.1873 and 0000000.0.peg.1876) or (0000000.0.peg.2424 and 0000000.0.peg.2425) or 0000000.0.peg.3144 or (0000000.0.peg.3180 and 0000000.0.peg.3181 and 0000000.0.peg.3182 and 0000000.0.peg.518) or 0000000.0.peg.3514 or (0000000.0.peg.873 and 0000000.0.peg.874 and 0000000.0.peg.875 and 0000000.0.peg.877)

8. L-alanyl-L-leucine transport via ABC system
   L-alanyl-L-leucine [extracellular] + ATP [cytosol] + Water [cytosol] -> ADP [cytosol] + L-alanyl-L-leucine [cytosol] + proton [cytosol] + hydrogenphosphate [cytosol]
   Genes: (0000000.0.peg.1108 and 0000000.0.peg.1109 and 0000000.0.peg.1110 and 0000000.0.peg.1111 and 0000000.0.peg.1112) or (0000000.0.peg.1872 and 0000000.0.peg.1873 and 0000000.0.peg.1876) or (0000000.0.peg.2424 and 0000000.0.peg.2425) or 0000000.0.peg.3144 or (0000000.0.peg.3180 and 0000000.0.peg.3181 and 0000000.0.peg.3182 and 0000000.0.peg.518) or 0000000.0.peg.3514 or (0000000.0.peg.873 and 0000000.0.peg.874 and 0000000.0.peg.875 and 0000000.0.peg.877)

9. L-alanyl-L-threonine transport via ABC system
   L-alanyl-L-threonine [extracellular] + ATP [cytosol] + Water [cytosol] -> ADP [cytosol] + L-alanyl-L-threonine [cytosol] + proton [cytosol] + hydrogenphosphate [cytosol]
   Genes: (0000000.0.peg.1108 and 0000000.0.peg.1109 and 0000000.0.peg.1110 and 0000000.0.peg.1111 and 0000000.0.peg.1112) or (0000000.0.peg.1872 and 0000000.0.peg.1873 and 0000000.0.peg.1876) or (0000000.0.peg.2424 and 0000000.0.peg.2425) or 0000000.0.peg.3144 or (0000000.0.peg.3180 and 0000000.0.peg.3181 and 0000000.0.peg.3182 and 0000000.0.peg.518) or 0000000.0.peg.3514 or (0000000.0.peg.873 and 0000000.0.peg.874 and 0000000.0.peg.875 and 0000000.0.peg.877)

10. L-alanine reversible transport via proton symport
   L-alanine [extracellular] + proton [extracellular] <-> L-alanine [cytosol] + proton [cytosol]

11. L arginine transport in via proton symport
   L-argininium(1+) [extracellular] + proton [extracellular] -> L-argininium(1+) [cytosol] + proton [cytosol]

12. Biotin transport via ABC system
   ATP [cytosol] + Biotin [extracellular] + Water [cytosol] -> ADP [cytosol] + Biotin [cytosol] + proton [cytosol] + hydrogenphosphate [cytosol]
   Genes: 0000000.0.peg.483 or 0000000.0.peg.710 or 0000000.0.peg.841

13. Butyrate transport via proton symport, reversible
   butyrate [extracellular] + proton [extracellular] <-> butyrate [cytosol] + proton [cytosol]

14. L-cysteinylglycine transport via ABC system
   ATP [cytosol] + L-cysteinylglycine [extracellular] + Water [cytosol] -> ADP [cytosol] + L-cysteinylglycine [cytosol] + proton [cytosol] + hydrogenphosphate [cytosol]
   Genes: (0000000.0.peg.1108 and 0000000.0.peg.1109 and 0000000.0.peg.1110 and 0000000.0.peg.1111 and 0000000.0.peg.1112) or (0000000.0.peg.1872 and 0000000.0.peg.1873 and 0000000.0.peg.1876) or (0000000.0.peg.2424 and 0000000.0.peg.2425) or 0000000.0.peg.3144 or (0000000.0.peg.3180 and 0000000.0.peg.3181 and 0000000.0.peg.3182 and 0000000.0.peg.518) or 0000000.0.peg.3514 or (0000000.0.peg.873 and 0000000.0.peg.874 and 0000000.0.peg.875 and 0000000.0.peg.877)

15. CO2 transporter via diffusion
   carbon dioxide [extracellular] <-> carbon dioxide [cytosol]

16. L-cysteine reversible transport via proton symport
   L-cysteine [extracellular] + proton [extracellular] <-> L-cysteine [cytosol] + proton [cytosol]

17. Cobalt transport via ABC system
   ATP [cytosol] + Co2+ [extracellular] + Water [cytosol] -> ADP [cytosol] + Co2+ [cytosol] + proton [cytosol] + hydrogenphosphate [cytosol]

18. M-diaminopimelic acid ABC transport
   meso-2,6-Diaminoheptanedioate [extracellular] + ATP [cytosol] + Water [cytosol] -> meso-2,6-Diaminoheptanedioate [cytosol] + ADP [cytosol] + proton [cytosol] + hydrogenphosphate [cytosol]

19. Deoxyribose transport via ABC system
   ATP [cytosol] + 2-deoxy-D-ribose [extracellular] + Water [cytosol] -> ADP [cytosol] + 2-deoxy-D-ribose [cytosol] + proton [cytosol] + hydrogenphosphate [cytosol]
   Genes: (0000000.0.peg.2444 and 0000000.0.peg.2451 and 0000000.0.peg.2452 and 0000000.0.peg.2453 and 0000000.0.peg.2754) or (0000000.0.peg.2451 and 0000000.0.peg.2452 and 0000000.0.peg.2453)

20. Ethanolamine transport in via proton symport
   etha [extracellular] + proton [extracellular] -> etha [cytosol] + proton [cytosol]
   Genes: 0000000.0.peg.848

21. ethanol reversible transport, EC 2.8.2.4
   ethanol [extracellular] <-> ethanol [cytosol]

22. formate transport in via proton symport
   Formate [extracellular] + proton [extracellular] <-> Formate [cytosol] + proton [cytosol]
   Genes: 0000000.0.peg.3021

23. L-glutamine reversible transport via proton symport
   L-glutamine [extracellular] + proton [extracellular] <-> L-glutamine [cytosol] + proton [cytosol]

24. Glutarate transport via proton symport, reversible
   Glutarate [extracellular] + proton [extracellular] <-> Glutarate [cytosol] + proton [cytosol]

25. Glycyl-L-asparagine transport via ABC system
   ATP [cytosol] + Glycyl-L-asparagine [extracellular] + Water [cytosol] -> ADP [cytosol] + Glycyl-L-asparagine [cytosol] + proton [cytosol] + hydrogenphosphate [cytosol]
   Genes: (0000000.0.peg.1108 and 0000000.0.peg.1109 and 0000000.0.peg.1110 and 0000000.0.peg.1111 and 0000000.0.peg.1112) or (0000000.0.peg.1872 and 0000000.0.peg.1873 and 0000000.0.peg.1876) or (0000000.0.peg.2424 and 0000000.0.peg.2425) or 0000000.0.peg.3144 or (0000000.0.peg.3180 and 0000000.0.peg.3181 and 0000000.0.peg.3182 and 0000000.0.peg.518) or 0000000.0.peg.3514 or (0000000.0.peg.873 and 0000000.0.peg.874 and 0000000.0.peg.875 and 0000000.0.peg.877)

26. Glycyl-L-aspartate transport via ABC system
   ATP [cytosol] + Glycyl-L-aspartate [extracellular] + Water [cytosol] -> ADP [cytosol] + Glycyl-L-aspartate [cytosol] + proton [cytosol] + hydrogenphosphate [cytosol]
   Genes: (0000000.0.peg.1108 and 0000000.0.peg.1109 and 0000000.0.peg.1110 and 0000000.0.peg.1111 and 0000000.0.peg.1112) or (0000000.0.peg.1872 and 0000000.0.peg.1873 and 0000000.0.peg.1876) or (0000000.0.peg.2424 and 0000000.0.peg.2425) or 0000000.0.peg.3144 or (0000000.0.peg.3180 and 0000000.0.peg.3181 and 0000000.0.peg.3182 and 0000000.0.peg.518) or 0000000.0.peg.3514 or (0000000.0.peg.873 and 0000000.0.peg.874 and 0000000.0.peg.875 and 0000000.0.peg.877)

27. glycerol transport via channel, EC 1.1.3.15
   Glycerol [cytosol] <-> Glycerol [extracellular]
   Genes: 0000000.0.peg.3014

28. Glycyl-L-glutamine transport via ABC system
   ATP [cytosol] + Glycyl-L-glutamine [extracellular] + Water [cytosol] -> ADP [cytosol] + Glycyl-L-glutamine [cytosol] + proton [cytosol] + hydrogenphosphate [cytosol]
   Genes: (0000000.0.peg.1108 and 0000000.0.peg.1109 and 0000000.0.peg.1110 and 0000000.0.peg.1111 and 0000000.0.peg.1112) or (0000000.0.peg.1872 and 0000000.0.peg.1873 and 0000000.0.peg.1876) or (0000000.0.peg.2424 and 0000000.0.peg.2425) or 0000000.0.peg.3144 or (0000000.0.peg.3180 and 0000000.0.peg.3181 and 0000000.0.peg.3182 and 0000000.0.peg.518) or 0000000.0.peg.3514 or (0000000.0.peg.873 and 0000000.0.peg.874 and 0000000.0.peg.875 and 0000000.0.peg.877)

29. Glycyl-L-glutamate transport via ABC system
   ATP [cytosol] + Glycyl-L-glutamate [extracellular] + Water [cytosol] -> ADP [cytosol] + Glycyl-L-glutamate [cytosol] + proton [cytosol] + hydrogenphosphate [cytosol]
   Genes: (0000000.0.peg.1108 and 0000000.0.peg.1109 and 0000000.0.peg.1110 and 0000000.0.peg.1111 and 0000000.0.peg.1112) or (0000000.0.peg.1872 and 0000000.0.peg.1873 and 0000000.0.peg.1876) or (0000000.0.peg.2424 and 0000000.0.peg.2425) or 0000000.0.peg.3144 or (0000000.0.peg.3180 and 0000000.0.peg.3181 and 0000000.0.peg.3182 and 0000000.0.peg.518) or 0000000.0.peg.3514 or (0000000.0.peg.873 and 0000000.0.peg.874 and 0000000.0.peg.875 and 0000000.0.peg.877)

30. transport of Glycylleucine by the apical PEPT1 amino acid transporters across the brush border cells of the enterocytes of the intestine and renal cells
   Glycylleucine [extracellular] + proton [extracellular] -> Glycylleucine [cytosol] + proton [cytosol]
   Genes: (0000000.0.peg.1108 and 0000000.0.peg.1109 and 0000000.0.peg.1110 and 0000000.0.peg.1111 and 0000000.0.peg.1112) or (0000000.0.peg.1872 and 0000000.0.peg.1873 and 0000000.0.peg.1876) or (0000000.0.peg.2424 and 0000000.0.peg.2425) or 0000000.0.peg.3144 or (0000000.0.peg.3180 and 0000000.0.peg.3181 and 0000000.0.peg.3182 and 0000000.0.peg.518) or 0000000.0.peg.3514 or (0000000.0.peg.873 and 0000000.0.peg.874 and 0000000.0.peg.875 and 0000000.0.peg.877)

31. hydrolysis of Glycylleucine in the small intestine for cellular uptake, EC 3.4.11.2
   Glycylleucine + Water <-> Glycine + L-leucine  (cytosol)
   Genes: 0000000.0.peg.1073 or 0000000.0.peg.2270 or 0000000.0.peg.2409

32. hydrolysis of Prolylglycine in the small intestine for cellular uptake, EC 3.4.13.18
   Glycylproline + Water <-> Glycine + L-proline  (cytosol)
   Genes: 0000000.0.peg.1073 or 0000000.0.peg.2270 or 0000000.0.peg.2409

33. glycine reversible transport via sodium symport
   Glycine [extracellular] + Sodium [extracellular] <-> Glycine [cytosol] + Sodium [cytosol]
   Genes: 0000000.0.peg.114

34. Glycyl-L-methionine transport via ABC system
   ATP [cytosol] + Glycyl-L-methionine [extracellular] + Water [cytosol] -> ADP [cytosol] + Glycyl-L-methionine [cytosol] + proton [cytosol] + hydrogenphosphate [cytosol]
   Genes: (0000000.0.peg.1108 and 0000000.0.peg.1109 and 0000000.0.peg.1110 and 0000000.0.peg.1111 and 0000000.0.peg.1112) or (0000000.0.peg.1872 and 0000000.0.peg.1873 and 0000000.0.peg.1876) or (0000000.0.peg.2424 and 0000000.0.peg.2425) or 0000000.0.peg.3144 or (0000000.0.peg.3180 and 0000000.0.peg.3181 and 0000000.0.peg.3182 and 0000000.0.peg.518) or 0000000.0.peg.3514 or (0000000.0.peg.873 and 0000000.0.peg.874 and 0000000.0.peg.875 and 0000000.0.peg.877)

35. Glycyl-L-phenylalanine transport via ABC system
   ATP [cytosol] + Glycylphenylalanine [extracellular] + Water [cytosol] -> ADP [cytosol] + Glycylphenylalanine [cytosol] + proton [cytosol] + hydrogenphosphate [cytosol]
   Genes: (0000000.0.peg.1108 and 0000000.0.peg.1109 and 0000000.0.peg.1110 and 0000000.0.peg.1111 and 0000000.0.peg.1112) or (0000000.0.peg.1872 and 0000000.0.peg.1873 and 0000000.0.peg.1876) or (0000000.0.peg.2424 and 0000000.0.peg.2425) or 0000000.0.peg.3144 or (0000000.0.peg.3180 and 0000000.0.peg.3181 and 0000000.0.peg.3182 and 0000000.0.peg.518) or 0000000.0.peg.3514 or (0000000.0.peg.873 and 0000000.0.peg.874 and 0000000.0.peg.875 and 0000000.0.peg.877)

36. Glycyl-L-proline transport via ABC system
   ATP [cytosol] + Glycylproline [extracellular] + Water [cytosol] -> ADP [cytosol] + Glycylproline [cytosol] + proton [cytosol] + hydrogenphosphate [cytosol]
   Genes: (0000000.0.peg.1108 and 0000000.0.peg.1109 and 0000000.0.peg.1110 and 0000000.0.peg.1111 and 0000000.0.peg.1112) or (0000000.0.peg.1872 and 0000000.0.peg.1873 and 0000000.0.peg.1876) or (0000000.0.peg.2424 and 0000000.0.peg.2425) or 0000000.0.peg.3144 or (0000000.0.peg.3180 and 0000000.0.peg.3181 and 0000000.0.peg.3182 and 0000000.0.peg.518) or 0000000.0.peg.3514 or (0000000.0.peg.873 and 0000000.0.peg.874 and 0000000.0.peg.875 and 0000000.0.peg.877)

37. glycine transport in via proton symport
   Glycine [extracellular] + proton [extracellular] -> Glycine [cytosol] + proton [cytosol]

38. H2O transport via diffusion
   Water [extracellular] <-> Water [cytosol]

39. Mercury (Hg+2) ABC transporter
   ATP [cytosol] + Water [cytosol] + Hg2+ [cytosol] -> ADP [cytosol] + proton [cytosol] + Hg2+ [extracellular] + hydrogenphosphate [cytosol]
   Genes: 0000000.0.peg.1106 or 0000000.0.peg.3042

40. Hypoxanthine transport
   Hypoxanthine [extracellular] <-> Hypoxanthine [cytosol]
   Genes: 0000000.0.peg.3321

41. L-lysine reversible transport via proton symport
   proton [extracellular] + L-lysinium(1+) [extracellular] <-> proton [cytosol] + L-lysinium(1+) [cytosol]

42. L-methionyl-L-alanine transport via ABC system
   ATP [cytosol] + Water [cytosol] + L-methionyl-L-alanine [extracellular] -> ADP [cytosol] + proton [cytosol] + L-methionyl-L-alanine [cytosol] + hydrogenphosphate [cytosol]
   Genes: (0000000.0.peg.1108 and 0000000.0.peg.1109 and 0000000.0.peg.1110 and 0000000.0.peg.1111 and 0000000.0.peg.1112) or (0000000.0.peg.1872 and 0000000.0.peg.1873 and 0000000.0.peg.1876) or (0000000.0.peg.2424 and 0000000.0.peg.2425) or 0000000.0.peg.3144 or (0000000.0.peg.3180 and 0000000.0.peg.3181 and 0000000.0.peg.3182 and 0000000.0.peg.518) or 0000000.0.peg.3514 or (0000000.0.peg.873 and 0000000.0.peg.874 and 0000000.0.peg.875 and 0000000.0.peg.877)

43. Nicotinic acid transport by proton symport reversible
   proton [cytosol] + Nicotinate [cytosol] <-> proton [extracellular] + Nicotinate [extracellular]

44. sodium proton antiporter (H:NA is 1:1)
   proton [extracellular] + Sodium [cytosol] <-> proton [cytosol] + Sodium [extracellular]
   Genes: 0000000.0.peg.1675 or (0000000.0.peg.1675 and 0000000.0.peg.2141) or (0000000.0.peg.1675 and 0000000.0.peg.515) or (0000000.0.peg.1675 and 0000000.0.peg.718) or 0000000.0.peg.1682 or (0000000.0.peg.1682 and 0000000.0.peg.2141) or (0000000.0.peg.1682 and 0000000.0.peg.515) or (0000000.0.peg.1682 and 0000000.0.peg.718) or (0000000.0.peg.2141 and 0000000.0.peg.430) or 0000000.0.peg.430 or (0000000.0.peg.430 and 0000000.0.peg.515) or (0000000.0.peg.430 and 0000000.0.peg.718)

45. NH4tb, EC 3.2.1.18
   Ammonium [extracellular] <-> Ammonium [cytosol]

46. NMN permease
   NMN [extracellular] -> NMN [cytosol]

47. o2 transport (diffusion), EC 3.1.3.5
   O2 [extracellular] <-> O2 [cytosol]

48. Lead (Pb+2) ABC transporter
   ATP [cytosol] + Water [cytosol] + Lead [cytosol] -> ADP [cytosol] + proton [cytosol] + Lead [extracellular] + hydrogenphosphate [cytosol]
   Genes: 0000000.0.peg.1106 or 0000000.0.peg.3042

49. PIt6b, EC 3.2.1.18
   proton [extracellular] + hydrogenphosphate [extracellular] <-> proton [cytosol] + hydrogenphosphate [cytosol]
   Genes: 0000000.0.peg.948

50. PIt7ir
   3 Sodium [extracellular] + hydrogenphosphate [extracellular] -> 3 Sodium [cytosol] + hydrogenphosphate [cytosol]
   Genes: 0000000.0.peg.162 or 0000000.0.peg.2689

51. Pantothenate sodium symporter
   Sodium [extracellular] + (R)-Pantothenate [extracellular] -> Sodium [cytosol] + (R)-Pantothenate [cytosol]

52. Diphosphate export via proton symport
   proton [cytosol] + Diphosphate [cytosol] -> proton [extracellular] + Diphosphate [extracellular]
   Genes: 0000000.0.peg.948

53. Pyridoxal transport, EC 3.4.2.1
   Pyridoxal [extracellular] <-> Pyridoxal [cytosol]

54. D-ribose transport out via ABC system
   ATP [cytosol] + Water [cytosol] + D-ribose [cytosol] -> ADP [cytosol] + proton [cytosol] + hydrogenphosphate [cytosol] + D-ribose [extracellular]
   Genes: (0000000.0.peg.2444 and 0000000.0.peg.2451 and 0000000.0.peg.2452 and 0000000.0.peg.2453 and 0000000.0.peg.2754) or (0000000.0.peg.2451 and 0000000.0.peg.2452 and 0000000.0.peg.2453)

55. riboflavin transport in via proton symport reversible
   proton [extracellular] + Riboflavin [extracellular] <-> proton [cytosol] + Riboflavin [cytosol]
   Genes: 0000000.0.peg.3269 or 0000000.0.peg.3426

56. succinate transport via proton symport
   proton [extracellular] + Succinate [extracellular] <-> proton [cytosol] + Succinate [cytosol]

57. Trimethylamine transport via proton symport, reversible
   proton [extracellular] + trimethylamine [extracellular] <-> proton [cytosol] + trimethylamine [cytosol]

58. Urea transport via facilitate diffusion, EC 2.7.4.14
   Urea [extracellular] <-> Urea [cytosol]

Genes: 0000000.0.peg.1108, 0000000.0.peg.1109, 0000000.0.peg.1110, 0000000.0.peg.1111, 0000000.0.peg.1112, 0000000.0.peg.1872, 0000000.0.peg.1873, 0000000.0.peg.1876, 0000000.0.peg.2424, 0000000.0.peg.2425, 0000000.0.peg.3144, 0000000.0.peg.3180, 0000000.0.peg.3181, 0000000.0.peg.3182, 0000000.0.peg.518, 0000000.0.peg.3514, 0000000.0.peg.873, 0000000.0.peg.874, 0000000.0.peg.875, 0000000.0.peg.877, 0000000.0.peg.483, 0000000.0.peg.710, 0000000.0.peg.841, 0000000.0.peg.2444, 0000000.0.peg.2451, 0000000.0.peg.2452, 0000000.0.peg.2453, 0000000.0.peg.2754, 0000000.0.peg.848, 0000000.0.peg.3021, 0000000.0.peg.3014, 0000000.0.peg.1073, 0000000.0.peg.2270, 0000000.0.peg.2409, 0000000.0.peg.114, 0000000.0.peg.1106, 0000000.0.peg.3042, 0000000.0.peg.3321, 0000000.0.peg.1675, 0000000.0.peg.2141, 0000000.0.peg.515, 0000000.0.peg.718, 0000000.0.peg.1682, 0000000.0.peg.430, 0000000.0.peg.948, 0000000.0.peg.162, 0000000.0.peg.2689, 0000000.0.peg.3269, 0000000.0.peg.3426